A KEGG organism pathway
Organism: Lacticaseibacillus paracasei LC2W (Prokaryotes > Bacteria > Bacilli > Lacticaseibacillus)
The steps and any description are KEGG's general ones. This genome's genes are matched to them by orthology.

Genes
- LC2W_2674: DNA-directed RNA polymerase subunit beta [K03043; EC 2.7.7.6]
- rpoC (LC2W_2673): DNA-directed RNA polymerase, beta' subunit [K03046; EC 2.7.7.6]
- rpoA (LC2W_2637): DNA-directed RNA polymerase, alpha subunit [K03040; EC 2.7.7.6]
- LC2W_1801: DNA-directed RNA polymerase subunit omega [K03060; EC 2.7.7.6]
- LC2W_2726: DNA-directed RNA polymerase delta subunit [K03048]

This pathway is RNA polymerase - Lacticaseibacillus paracasei LC2W.
KEGG pathway lce03020
Class: Genetic Information Processing > Transcription
